beta-Alanine metabolism in Corynebacterium kroppenstedtii DSM 44385
Subsystem of 645127.4 (emmamglass/ProbioticsAndWomensHealth), a genome-scale metabolic model of Corynebacterium kroppenstedtii DSM 44385. It holds 5 reactions and 11 genes.
The model file names no subsystems; reactions are grouped by the subsystem or pathway that their identifiers have in BiGG, VMH, KEGG or MetaCyc, so a group may be only a fragment of its pathway.
Identifiers like cxe:FOB82_02240 are KEGG genes, often of other species, which seem to stand in for this genome's matching genes.

1. 3-Hydroxypropionyl-CoA hydro-lyase (rxn32064_c), EC 4.2.1.116, 4.2.1.17
   3-Hydroxypropanoyl-CoA <-> H2O + Acrylyl-CoA  (cytosol)
   Genes: cxe:FOB82_02240 or ckp:ckrop_0257 or ckp:ckrop_0451 or dex:HWD60_13890 or crd:CRES_0096

2. Propanoyl-Coa:(Acceptor) 2,3-Oxidoreductase (rxn32155_c), EC 1.3.99.3
   Acrylyl-CoA + FADH2 -> FAD + Propionyl-CoA  (cytosol)
   Genes: mvq:MYVA_4007 or rrs:RoseRS_2972 or ckp:ckrop_1641

3. 3-aminopropanal:NAD+ oxidoreductase (rxn31895_c), EC 1.2.1.-, 1.2.1.19, 1.2.1.3
   3-Aminopropanal + H2O + NAD <-> beta-Alanine + NADH + 2 H+  (cytosol)
   Genes: sld:T261_0279

4. Pantoate:Beta-Alanine Ligase (Amp-Forming) (rxn35352_c), EC 6.3.2.1
   Pantoate + ATP + beta-Alanine -> PPi + AMP + 2 H+ + PAN  (cytosol)
   Genes: ckp:ckrop_1645

5. 3-Aminopropanoate:2-oxoglutarate aminotransferase (rxn28267_c), EC 2.6.1.19, 2.6.1.55
   2-Oxoglutarate + beta-Alanine <-> L-Glutamate + 3-Oxopropanoate  (cytosol)
   Genes: ckp:ckrop_0211